Cardiolipin Biosynthesis CL(18:2(9Z,12Z)/22:5(7Z,10Z,13Z,16Z,19Z)/16:0/20:5(5Z,8Z,11Z,14Z,17Z)) (SMP0659223)

Organism: Rattus norvegicus
Category: Metabolite Pathway / Metabolic

Description:
Cardiolipin (CL) is an important component of the inner mitochondrial membrane where it constitutes about 20% of the total lipid composition. It is essential for the optimal function of numerous enzymes that are involved in mitochondrial energy metabolism (Wikipedia). Cardiolipin biosynthesis occurs mainly in the mitochondria, but there also exists an alternative synthesis route for CDP-diacylglycerol that takes place in the endoplasmic reticulum. This second route may supplement this pathway. All membrane-localized enzymes are coloured dark green in the image. First, dihydroxyacetone phosphate (or glycerone phosphate) from glycolysis is used by the cytosolic enzyme glycerol-3-phosphate dehydrogenase [NAD(+)] to synthesize sn-glycerol 3-phosphate. Second, the mitochondrial outer membrane enzyme glycerol-3-phosphate acyltransferase esterifies an acyl-group to the sn-1 position of sn-glycerol 3-phosphate to form 1-acyl-sn-glycerol 3-phosphate (lysophosphatidic acid or LPA). Third, the enzyme 1-acyl-sn-glycerol-3-phosphate acyltransferase converts LPA into phosphatidic acid (PA or 1,2-diacyl-sn-glycerol 3-phosphate) by esterifying an acyl-group to the sn-2 position of the glycerol backbone. PA is then transferred to the inner mitochondrial membrane to continue cardiolipin synthesis. Fourth, magnesium-dependent phosphatidate cytidylyltransferase catalyzes the conversion of PA into CDP-diacylglycerol. Fifth, CDP-diacylglycerol--glycerol-3-phosphate 3-phosphatidyltransferase synthesizes phosphatidylglycerophosphate (PGP). Sixth, phosphatidylglycerophosphatase and protein-tyrosine phosphatase dephosphorylates PGP to form phosphatidylglycerol (PG). Last, cardiolipin synthase catalyzes the synthesis of cardiolipin by transferring a phosphatidyl group from a second CDP-diacylglycerol to PG. It requires a divalent metal cation cofactor.

References:
PMID 15057822, PMID 22673903, PMID 15489334, PMID 15632090